One subsystem of blankName (saracardoso/Metabolic_Models), a genome-scale metabolic model of Homo sapiens: 49 reactions and 16 genes.

- LacCer pool + UDP-N-acetylglucosamine → H+ + lc3Cer + UDP in the Golgi apparatus. MAR08275 (EC 2.4.1.206), encoded by B3GNT5. KEGG R05971; MetaNetX MNXR96198.
- lc3Cer + UDP-galactose → H+ + lc4Cer + UDP in the Golgi apparatus. MAR08276 (EC 2.4.1.-), encoded by B3GALT5. KEGG R06006; MetaNetX MNXR96167. Closed in the default model.
- GDP-L-fucose + lc4Cer → GDP + H+ + type I H glycolipid in the Golgi apparatus. MAR08262 (EC 2.4.1.69), encoded by FUT1 or FUT2. MetaNetX MNXR99725. Closed in the default model.
- type I H glycolipid + UDP-N-acetyl-D-galactosamine → H+ + type I A glycolipid + UDP in the Golgi apparatus. MAR08263, encoded by ABO. MetaNetX MNXR95168. Closed in the default model.
- GDP-L-fucose + type I A glycolipid → fucacgalfucgalacglcgalgluside heparan sulfate + GDP + H+ in the Golgi apparatus. MAR08264 (EC 2.4.1.65), encoded by FUT5 or FUT6 or FUT3. KEGG R06162; MetaNetX MNXR99741. Closed in the default model.
- type I H glycolipid + UDP-galactose → H+ + type I B glycolipid + UDP in the Golgi apparatus. MAR08267 (EC 2.4.1.40), encoded by ABO. MetaNetX MNXR95170. Closed in the default model.
- GDP-L-fucose + type I B glycolipid → fucgalfucgalacglcgalgluside heparan sulfate + GDP + H+ in the Golgi apparatus. MAR08268 (EC 2.4.1.65), encoded by FUT5 or FUT6 or FUT3. KEGG R06162; MetaNetX MNXR99745. Closed in the default model.
- GDP-L-fucose + type I H glycolipid → GDP + glycolipid + H+ in the Golgi apparatus. MAR08271 (EC 2.4.1.65), encoded by FUT5 or FUT6 or FUT3. MetaNetX MNXR99743. Closed in the default model.
- GDP-L-fucose + type I H glycolipid → GDP + H+ + Leb Glycolipid in the Golgi apparatus. Fucosyltransferase 3 (Galactoside 3 (4)-L-Fucosyltransferase, Lewis Blood Group Included) 1 (EC 2.4.1.65), encoded by FUT3. PMID 12424536, 12493760, 1977660. MetaNetX MNXR99739. Closed in the default model.
- CMP-N-acetylneuraminate + lc4Cer → acngalacglcgalgluside heparan sulfate + CMP + H+ in the Golgi apparatus. MAR08318 (EC 2.4.99.6), encoded by ST3GAL4 or ST3GAL3. MetaNetX MNXR104549. Closed in the default model.
- acngalacglcgalgluside heparan sulfate + GDP-L-fucose → GDP + H+ + IV3Neu5Ac,III4Fuc-Lc4Cer in the Golgi apparatus. MAR08319, encoded by FUT3. MetaNetX MNXR99739. Closed in the default model.
- lc3Cer + UDP-galactose → H+ + lactoneotetraosylceramide + UDP in the Golgi apparatus. MAR08277 (EC 2.4.1.-), encoded by B3GNT3. MetaNetX MNXR96173.
- lactoneotetraosylceramide + UDP-N-acetylglucosamine → H+ + nLc5Cer + UDP in the Golgi apparatus. MAR08278 (EC 2.4.1.-), encoded by B3GNT2. MetaNetX MNXR96169.
- nLc5Cer [Golgi apparatus] + UDP-galactose [Golgi apparatus] → H+ [Golgi apparatus] + nLc6Cer [cytosol] + UDP [Golgi apparatus]. MAR08279 (EC 2.4.1.-), encoded by B3GNT3. MetaNetX MNXR96177. Closed in the default model.
- nLc5Cer + UDP-galactose → H+ + nLc6Cer + UDP in the Golgi apparatus. UDP-GlcNac:Betagal Beta-1, 3-N-Acetylglucosaminyltransferase 3, Golgi Apparatus, encoded by B3GNT3. PMID 10072769. MetaNetX MNXR96177.
- GDP-L-fucose + nLc6Cer → GDP + H+ + VI2Fuc-nLc6 in the Golgi apparatus. MAR08291 (EC 2.4.1.69), encoded by FUT1 or FUT2. KEGG R06035; MetaNetX MNXR99731. Closed in the default model.
- UDP-N-acetyl-D-galactosamine + VI2Fuc-nLc6 → acgalfucgalacglcgal14acglcgalgluside heparan sulfate + H+ + UDP in the Golgi apparatus. MAR08292 (EC 2.4.1.40), encoded by ABO. MetaNetX MNXR95178. Closed in the default model.
- acgalfucgalacglcgal14acglcgalgluside heparan sulfate + UDP-galactose → galacgalfucgalacglcgal14acglcgalgluside heparan sulfate + H+ + UDP in the Golgi apparatus. MAR08293 (EC 2.4.1.-), encoded by B3GNT3. MetaNetX MNXR96179. Closed in the default model.
- galacgalfucgalacglcgal14acglcgalgluside heparan sulfate + GDP-L-fucose → fucgalacgalfucgalacglcgal14acglcgalgluside heparan sulfate + GDP + H+ in the Golgi apparatus. MAR08294 (EC 2.4.1.69), encoded by FUT1 or FUT2. MetaNetX MNXR99733. Closed in the default model.
- fucgalacgalfucgalacglcgal14acglcgalgluside heparan sulfate + UDP-N-acetyl-D-galactosamine → H+ + type IIIAb + UDP in the Golgi apparatus. MAR08295 (EC 2.4.1.40), encoded by ABO. MetaNetX MNXR95180. Closed in the default model.
- UDP-galactose + VI2Fuc-nLc6 → galfucgalacglcgal14acglcgalgluside heparan sulfate + H+ + UDP in the Golgi apparatus. MAR08298 (EC 2.4.1.40), encoded by ABO. MetaNetX MNXR95182. Closed in the default model.
- GDP-L-fucose + VI2Fuc-nLc6 → fucfucgalacglcgal14acglcgalgluside heparan sulfate + GDP + H+ in the Golgi apparatus. MAR08330 (EC 2.4.1.-), encoded by FUT9. MetaNetX MNXR99757. Closed in the default model.
- fucfucgalacglcgal14acglcgalgluside heparan sulfate + GDP-L-fucose → fucfucfucgalacglcgal14acglcgalgluside heparan sulfate + GDP + H+ in the Golgi apparatus. MAR08331 (EC 2.4.1.-), encoded by FUT9. MetaNetX MNXR99759. Closed in the default model.
- nLc6Cer + UDP-N-acetylglucosamine → H+ + nLc7Cer + UDP in the Golgi apparatus. MAR08305, encoded by B3GNT2. KEGG R05974; MetaNetX MNXR96171.
- nLc7Cer + UDP-galactose → H+ + nLc8Cer + UDP in the Golgi apparatus. MAR08306 (EC 2.4.1.-), encoded by B3GNT3. KEGG R06097; MetaNetX MNXR96183.
- GDP-L-fucose + nLc8Cer → fucgalacglc13galacglcgal14acglcgalgluside heparan sulfate + GDP + H+ in the Golgi apparatus. MAR08307 (EC 2.4.1.-), encoded by FUT9. MetaNetX MNXR99769.
- fucgalacglc13galacglcgal14acglcgalgluside heparan sulfate + GDP-L-fucose → fucfucgalacglc13galacglcgal14acglcgalgluside heparan sulfate + GDP + H+ in the Golgi apparatus. MAR08308 (EC 2.4.1.-), encoded by FUT9. MetaNetX MNXR99747.
- fucfucgalacglc13galacglcgal14acglcgalgluside heparan sulfate + GDP-L-fucose → fucfucfucgalacglc13galacglcgal14acglcgalgluside heparan sulfate + GDP + H+ in the Golgi apparatus. MAR08309 (EC 2.4.1.-), encoded by FUT9. MetaNetX MNXR99749.
- nLc6Cer + UDP-N-acetylglucosamine → G00077 + H+ + UDP in the Golgi apparatus. MAR08316 (EC 2.4.1.150), encoded by GCNT2. KEGG R06189; MetaNetX MNXR100079. Closed in the default model.
- G00077 [Golgi apparatus] + UDP-galactose [Golgi apparatus] → H+ [cytosol] + iso-nLc8Cer [cytosol] + UDP [Golgi apparatus]. MAR08317 (EC 2.4.1.-), encoded by B3GNT3. MetaNetX MNXR96181. Closed in the default model.
- G00077 + UDP-galactose → H+ + UDP + I-Antigen in the Golgi apparatus. UDP-GlcNac:Betagal Beta-1, 3-N-Acetylglucosaminyltransferase 3, Golgi Apparatus, encoded by B3GNT3. PMID 10072769. MetaNetX MNXR96181. Closed in the default model.
- 2 GDP-L-fucose + I-Antigen → fucfucgalacglcgalacglcgal14acglcgalgluside heparan sulfate + 2 GDP + 2 H+ in the Golgi apparatus. Galactoside 2-Alpha-L-Fucosyltransferase 1 (EC 2.4.1.69), encoded by FUT1. PMID 2118655. MetaNetX MNXR99731. Closed in the default model.
- fucfucgalacglcgalacglcgal14acglcgalgluside heparan sulfate + 2 UDP-galactose → galgalfucfucgalacglcgalacglcgal14acglcgalgluside heparan sulfate + 2 H+ + 2 UDP in the Golgi apparatus. MAR08302 (EC 2.4.1.40), encoded by ABO. MetaNetX MNXR95184. Closed in the default model.
- GDP-L-fucose + nLc6Cer → GDP + H+ + V3Fuc-nLc6Cer in the Golgi apparatus. MAR08332 (EC 2.4.1.-), encoded by FUT9. KEGG R06038; MetaNetX MNXR99761. Closed in the default model.
- GDP-L-fucose + V3Fuc-nLc6Cer → fucfuc132galacglcgal14acglcgalgluside heparan sulfate + GDP + H+ in the Golgi apparatus. MAR08333 (EC 2.4.1.-), encoded by FUT9. MetaNetX MNXR99763. Closed in the default model.
- GDP-L-fucose + nLc6Cer → GDP + H+ + III3Fuc-nLc6Cer in the Golgi apparatus. MAR08334 (EC 2.4.1.-), encoded by FUT9. KEGG R06230; MetaNetX MNXR99768. Closed in the default model.
- CMP-N-acetylneuraminate + nLc6Cer → CMP + H+ + VI3NeuAc-nLc6Cer in the Golgi apparatus. MAR08337 (EC 2.4.99.10), encoded by ST3GAL6. KEGG R06037; MetaNetX MNXR104553. Closed in the default model.
- GDP-L-fucose + lactoneotetraosylceramide → GDP + H+ + type II H glycolipid in the Golgi apparatus. MAR08280 (EC 2.4.1.69), encoded by FUT1 or FUT2. MetaNetX MNXR99727. Closed in the default model.
- type II H glycolipid + UDP-galactose → galfuc12gal14acglcgalgluside heparan sulfate + H+ + UDP in the Golgi apparatus. MAR08281 (EC 2.4.1.40), encoded by ABO. MetaNetX MNXR95172. Closed in the default model.
- type II H glycolipid + UDP-N-acetyl-D-galactosamine → acgalfuc12gal14acglcgalgluside heparan sulfate + H+ + UDP in the Golgi apparatus. MAR08284 (EC 2.4.1.40), encoded by ABO. MetaNetX MNXR95174. Closed in the default model.
- acgalfuc12gal14acglcgalgluside heparan sulfate + UDP-galactose → galacgalfuc12gal14acglcgalgluside heparan sulfate + H+ + UDP in the Golgi apparatus. MAR08285 (EC 2.4.1.-), encoded by B3GNT3. MetaNetX MNXR96175. Closed in the default model.
- galacgalfuc12gal14acglcgalgluside heparan sulfate + GDP-L-fucose → GDP + H+ + type III H glycolipid in the Golgi apparatus. MAR08286 (EC 2.4.1.69), encoded by FUT1 or FUT2. MetaNetX MNXR99729. Closed in the default model.
- type III H glycolipid + UDP-N-acetyl-D-galactosamine → H+ + type III A glycolipid + UDP in the Golgi apparatus. MAR08288 (EC 2.4.1.40), encoded by ABO. KEGG R06197; MetaNetX MNXR95176. Closed in the default model.
- GDP-L-fucose + type II H glycolipid → GDP + glycolipid + H+ in the Golgi apparatus. MAR08287 (EC 2.4.1.-), encoded by FUT9. MetaNetX MNXR99755. Closed in the default model.
- GDP-L-fucose + type II H glycolipid → GDP + H+ + Ley Glycolipid in the Golgi apparatus. Alpha- (1, 3)-Fucosyltransferase (EC 2.4.1.152), encoded by FUT9. PMID 10386598. MetaNetX MNXR99751. Closed in the default model.
- GDP-L-fucose + lactoneotetraosylceramide → GDP + H+ + lacto-N-fucopentaosyl-III-ceramide in the Golgi apparatus. MAR08322 (EC 2.4.1.-), encoded by FUT9. MetaNetX MNXR99751. Closed in the default model.
- CMP-N-acetylneuraminate + lactoneotetraosylceramide → CMP + H+ + sialyl-3-paragloboside in the Golgi apparatus. MAR08325 (EC 2.4.99.10), encoded by ST3GAL6. MetaNetX MNXR104551. Closed in the default model.
- GDP-L-fucose + sialyl-3-paragloboside → GDP + H+ + IV3NeuAc,III3Fuc-nLc4Cer in the Golgi apparatus. MAR08326 (EC 2.4.1.-), encoded by FUT9. KEGG R06075; MetaNetX MNXR99753. Closed in the default model.
- CMP-N-acetylneuraminate + sialyl-3-paragloboside → 3,8-LD1 + CMP + H+ in the Golgi apparatus. MAR08327 (EC 2.4.99.-), encoded by ST8SIA5. KEGG R06032; MetaNetX MNXR104590. Closed in the default model.

Subsystem: Blood group biosynthesis